Novobiocin biosynthesis - Azotobacter vinelandii CA
KEGG pathway avl00401
Organism: Azotobacter vinelandii CA (Prokaryotes > Bacteria > other Gammaproteobacteria > Azotobacter)
Genes are placed on KEGG's reference pathway by orthology. The organism may not use every step.
Class: Metabolism > Biosynthesis of other secondary metabolites

Reactions:
- L-Tyrosine <=> 3-(4-Hydroxyphenyl)pyruvate. L-Tyrosine + 2-Oxoglutarate <=> 3-(4-Hydroxyphenyl)pyruvate + L-Glutamate (R00734, EC 2.6.1.1, 2.6.1.57, 2.6.1.9). Catalysed by aspartate aminotransferase: AvCA_21440; histidinol-phosphate aminotransferase: hisC (AvCA_12940), hisC2 (AvCA_15840); aromatic-amino-acid transaminase: tyrB (AvCA_20090).
- Prephenate => 3-(4-Hydroxyphenyl)pyruvate. Prephenate + NAD+ <=> 3-(4-Hydroxyphenyl)pyruvate + CO2 + NADH + H+ (R01728, EC 1.3.1.12). Catalysed by cyclohexadieny/prephenate dehydrogenase / 3-phosphoshikimate 1-carboxyvinyltransferase: aroA (AvCA_15850).
